Cardiolipin Biosynthesis CL(i-13:0/i-15:0/i-18:0/a-25:0) (SMP0058084, PW059009)

Organism: Homo sapiens
Category: Metabolite Pathway / Disease

Summary:
Cardiolipin (CL) is an important component of the inner mitochondrial membrane where it constitutes about 20% of the total lipid composition. It is essential for the optimal function of numerous enzymes that are involved in mitochondrial energy metabolism. (Wikipedia) Cardiolipin biosynthesis occurs mainly in the mitochondria, but there also exists an alternative synthesis route for CDP-diacylglycerol that takes place in the endoplasmic reticulum. This second route may supplement this pathway. All membrane-localized enzymes are coloured dark green in the image. First, dihydroxyacetone phosphate (or glycerone phosphate) from glycolysis is used by the cytosolic enzyme glycerol-3-phosphate dehydrogenase [NAD(+)] to synthesize sn-glycerol 3-phosphate. Second, the mitochondrial outer membrane enzyme glycerol-3-phosphate acyltransferase esterifies an acyl-group to the sn-1 position of sn-glycerol 3-phosphate to form 1-acyl-sn-glycerol 3-phosphate (lysophosphatidic acid or LPA). Third, the enzyme 1-acyl-sn-glycerol-3-phosphate acyltransferase converts LPA into phosphatidic acid (PA or 1,2-diacyl-sn-glycerol 3-phosphate) by esterifying an acyl-group to the sn-2 position of the glycerol backbone. PA is then transferred to the inner mitochondrial membrane to continue cardiolipin synthesis. Fourth, magnesium-dependent phosphatidate cytidylyltransferase catalyzes the conversion of PA into CDP-diacylglycerol. Fifth, CDP-diacylglycerol--glycerol-3-phosphate 3-phosphatidyltransferase synthesizes phosphatidylglycerophosphate (PGP). Sixth, phosphatidylglycerophosphatase and protein-tyrosine phosphatase dephosphorylates PGP to form phosphatidylglycerol (PG). Last, cardiolipin synthase catalyzes the synthesis of cardiolipin by transferring a phosphatidyl group from a second CDP-diacylglycerol to PG. It requires a divalent metal cation cofactor. Newly synthesized cardiolipins undergo remodeling, a process carried out by the enzyme tafazzin. A mutated tafazzin gene disrupts this post-synthetic remodeling and causes Barth syndrome (BTHS), an X-linked human disease (PMID: 16973164). BTHS patients seem to lack acyl specificity and consequently, many potential cardiolipin species can exist (PMID: 16226238).

Reactions:
1. NADH + Dihydroxyacetone phosphate + Hydrogen Ion => NAD + Glycerol 3-phosphate; catalysed by Glycerol-3-phosphate dehydrogenase [NAD(+)], cytoplasmic (GPD1)
2. Isotridecanoyl-CoA + Glycerol 3-phosphate => Coenzyme A + LPA(i-13:0/0:0); catalysed by Glycerol-3-phosphate acyltransferase 1, mitochondrial (GPAM)
3. LPA(i-13:0/0:0) + Isopentadecanoyl-CoA => Coenzyme A + PA(i-13:0/i-15:0); catalysed by 1-acyl-sn-glycerol-3-phosphate acyltransferase epsilon (AGPAT5)
4. PA(i-13:0/i-15:0) + Cytidine triphosphate => CDP-DG(i-13:0/i-15:0) + Pyrophosphate; catalysed by Phosphatidate cytidylyltransferase 2 (CDS2); EC 2.7.7.41
5. CDP-DG(i-13:0/i-15:0) + Glycerol 3-phosphate => Cytidine monophosphate + PGP(i-13:0/i-15:0); catalysed by CDP-diacylglycerol--glycerol-3-phosphate 3-phosphatidyltransferase, mitochondrial (PGS1); EC 2.7.8.5
6. Water + PGP(i-13:0/i-15:0) => PG(i-13:0/i-15:0) + Phosphate; catalysed by Phosphatidylglycerophosphatase and protein-tyrosine phosphatase 1 (PTPMT1)
7. PG(i-13:0/i-15:0) + CDP-DG(i-18:0/a-25:0) => CL(i-13:0/i-15:0/i-18:0/a-25:0) + Cytidine monophosphate; catalysed by Cardiolipin synthase (CRLS1)

Linked pathways:
Glycolysis via Dihydroxyacetone phosphate

Proteins:
Phosphatidate cytidylyltransferase 2 (CDS2, O95674); Cardiolipin synthase (CRLS1, Q9UJA2); CDP-diacylglycerol--glycerol-3-phosphate 3-phosphatidyltransferase, mitochondrial (PGS1, Q32NB8); Glycerol-3-phosphate acyltransferase 1, mitochondrial (GPAM, Q9HCL2); Glycerol-3-phosphate dehydrogenase [NAD(+)], cytoplasmic (GPD1, P21695); Phosphatidylglycerophosphatase and protein-tyrosine phosphatase 1 (PTPMT1, Q8WUK0); 1-acyl-sn-glycerol-3-phosphate acyltransferase epsilon (AGPAT5, Q9NUQ2)

Metabolites:
CDP-DG(i-13:0/i-15:0); CDP-DG(i-18:0/a-25:0); CL(i-13:0/i-15:0/i-18:0/a-25:0); Coenzyme A; Cytidine monophosphate; Cytidine triphosphate; Dihydroxyacetone phosphate; Glycerol 3-phosphate; Hydrogen Ion; Isopentadecanoyl-CoA; Isotridecanoyl-CoA; LPA(i-13:0/0:0); NAD; NADH; PA(i-13:0/i-15:0); PG(i-13:0/i-15:0); PGP(i-13:0/i-15:0); Phosphate; Pyrophosphate; Water

References:
PMID 16678169, PMID 21173190, PMID 22409430, PMID 18238778, PMID 16460752, PMID 24549054, PMID 7772607, PMID 14702039, PMID 17974005